GCA_003697165.2 (dienerlab/2026_strain_course): sulfate activation for sulfonation
Organism: an organism or community that the file does not name
4 reactions and 3 genes.

reaction | equation | compartment | EC | gene rule | PMID
rxn00379_c0: ATP:sulfate adenylyltransferase | ATP + Sulfate <=> PPi + APS | cytosol | 2.7.7.4 | CP033092_2_1048 and CP033092_2_1049 | -
rxn00361_c0: ATP:adenylylsulfate 3'-phosphotransferase | ATP + APS => H+ + ADP + 3-phosphoadenylylsulfate | cytosol | 2.7.1.25 | CP033092_2_1050 | -
rxn03373_c0: ATP:selenate adenylyltransferase | ATP + Selenate => PPi + H+ + Adenylylselenate | cytosol | 2.7.7.4 | CP033092_2_1048 and CP033092_2_1049 | -
rxn03372_c0: ATP:adenylylsulfate 3'-phosphotransferase | ATP + Adenylylselenate => H+ + ADP + 3'-Phosphoadenylylselenate | cytosol | 2.7.1.25 | CP033092_2_1050 | -

Genes: CP033092_2_1050, CP033092_2_1048, CP033092_2_1049